One subsystem of Plasmodium berghei ANKA_GCF_900002375.2.faa (wupeng1998/PEAR), a genome-scale metabolic model of Plasmodium berghei ANKA: 4 reactions and 7 genes.
The model file names no subsystems; reactions are grouped by the subsystem or pathway that their identifiers have in BiGG, VMH, KEGG or MetaCyc, so a group may be only a fragment of its pathway.

- 4-(cytidine 5'-diphospho)-2-C-methyl-D-erythritol + ATP → 2-phospho-4-(cytidine 5'-diphospho)-2-C-methyl-D-erythritol + ADP + H+ in the cytosol. 4-(cytidine 5'-diphospho)-2-C-methyl-D-erythritol kinase, no gene assigned.
- ATP + Dephospho-CoA → ADP + CoA + H+ in the cytosol. Dephospho-CoA kinase, no gene assigned.
- Hydrogen peroxide + Reduced thioredoxin → 2 H2O + Oxidized thioredoxin in the cytosol. Hydrogen peroxide reductase (thioredoxin) (EC 1.11.1.15, 1.11.1.16), encoded by XP_034423409.1 or (XP_034420605.1 and XP_034422958.1) or (XP_034420605.1 and XP_034423181.1) or (XP_034420605.1 and XP_034423361.1) or (XP_034420605.1 and XP_034424132.1) or (XP_034420605.1 and XP_034421235.1 and XP_034422958.1) or (XP_034420605.1 and XP_034421235.1 and XP_034423181.1) or (XP_034420605.1 and XP_034421235.1 and XP_034424132.1).
- 4-(1-D-Ribitylamino)-5-aminouracil + 3,4-dihydroxy-2-butanone 4-phosphate → 6,7-Dimethyl-8-(1-D-ribityl)lumazine + 2 H2O + Phosphate in the cytosol. Riboflavin synthase, no gene assigned.

Subsystem: Cofactor and Prosthetic Group Metabolism